Biosynthesis of vancomycin group antibiotics in Escherichia coli str. K-12 substr. MDS42
Subsystem of Path2Models BMID000000142390, a genome-scale metabolic model of Escherichia coli str. K-12 substr. MDS42. It holds 1 reaction and 1 gene.
The model assigns no subsystems; reactions are grouped by the KEGG pathway of their KEGG reaction, so a group may be only a fragment of its pathway. Arrows are two-way because the pipeline did not curate directions.

1. dTDPglucose 4,6-hydro-lyase, EC 4.2.1.46
   H2O + dTDP-4-dehydro-6-deoxy-alpha-D-glucose ⇌ dTDP-alpha-D-glucose  (intracellular)
   Genes: ECMDS42_3226